256466.0 (lanl/friendlyNets): Reactions with no subsystem (part 1 of 3)
Organism: Pseudomonas japonica
381 reactions and 273 genes.

1. FACOAL160(ISO), EC 6.2.1.3
   fa6 + ATP + CoA => AMP + fa6coa + PPi  (cytosol)
   Genes: SNS87095.1 or SNS58671.1 or SNT12668.1 or SNS69116.1 or SNR92237.1 or SNS12295.1 or SNR92038.1 or SNS58701.1 or SNT29650.1

2. isohexadecanoyl-glycerol-3-phosphate O-acyltransferase, EC 2.3.1.15
   Glycerol-3-phosphate + fa6coa => 1-isohexadecanoyl-sn-glycerol 3-phosphate + CoA  (cytosol)
   Genes: SNS93912.1

3. [Acyl-carrier-protein] acetyltransferase
   Myristoyl-ACP + CoA <=> Myristoyl-CoA + ACP  (cytosol)
   Genes: SNS50001.1 or SNS50122.1 or SNS50098.1 or SNS66753.1

4. myristoyl-CoA hydrolase, EC 3.1.2.2
   H2O + Myristoyl-CoA => CoA + H+ + Myristic acid  (cytosol)
   Genes: SNS39868.1

5. Lysophospholipase L2 (2-acylglycerophosphoethanolamine, n-C14:0), EC 3.1.1.5
   2-Acyl-sn-glycero-3-phosphoethanolamine tetradecanoyl + H2O <=> Myristic acid + H+ + Glycerophosphoethanolamine  (cytosol)
   Genes: SNS58644.1 or SNS17925.1

6. Lysophospholipase L1 (2-acylglycerophosphoethanolamine, n-C16:1) (periplasm), EC 3.1.1.5
   1-Acyl-sn-glycero-3-phosphoethanolamine hexadec-9-enoyl + H2O <=> Glycerophosphoethanolamine + hexadecenoate + H+  (cytosol)
   Genes: SNS58644.1 or SNS17925.1

7. Lysophospholipase L2 (2-acylglycerophosphoethanolamine, n-C12:0), EC 3.1.1.5
   2-Acyl-sn-glycero-3-phosphoethanolamine dodecanoyl + H2O <=> H+ + Glycerophosphoethanolamine + ddca  (cytosol)
   Genes: SNS58644.1 or SNS17925.1

8. Lysophospholipase L1 (2-acylglycerophosphoethanolamine, n-C18:1) (periplasm), EC 3.1.1.5
   L-2-Lysophosphatidylethanolamine + H2O <=> H+ + Glycerophosphoethanolamine + octadecenoate  (cytosol)
   Genes: SNS58644.1 or SNS17925.1

9. Lysophospholipase L2 (2-acylglycerophosphoethanolamine, n-C16:0), EC 3.1.1.5
   2-Acyl-sn-glycero-3-phosphoethanolamine (n-C16:0) + H2O <=> Palmitate + H+ + Glycerophosphoethanolamine  (cytosol)
   Genes: SNS58644.1 or SNS17925.1

10. Lysophospholipase L1 (2-acylglycerophosphotidate, n-C16:0) (periplasm), EC 3.1.1.5
   1-hexadecanoyl-sn-glycerol 3-phosphate + H2O <=> 2 H+ + Glycerol-3-phosphate + Palmitate  (cytosol)
   Genes: SNS58644.1 or SNS17925.1

11. isopentadecanoyl-CDPdiacylglycerol:sn-glycerol-3-phosphate 3-phosphatidyltransferase, EC 2.7.8.5
   Glycerol-3-phosphate + CDP-1,2-diisopentadecanoylglycerol <=> Diisopentadecanoylphosphatidylglycerophosphate + CMP  (cytosol)
   Genes: SNT12794.1

12. isopentadecanoyl-Phosphatidylglycerophosphate phosphohydrolase, EC 3.1.3.27
   H2O + Diisopentadecanoylphosphatidylglycerophosphate => Diisopentadecanoylphosphatidylglycerol + Phosphate + H+  (cytosol)
   Genes: SNS42530.1

13. anteisopentadecanoyl-glycerol-3-phosphate O-acyltransferase, EC 2.3.1.15
   fa4coa + Glycerol-3-phosphate => 1-anteisopentadecanoyl-sn-glycerol 3-phosphate + CoA  (cytosol)
   Genes: SNS93912.1

14. isoheptadecanoyl-glycerol-3-phosphate O-acyltransferase, EC 2.3.1.15
   fa11coa + Glycerol-3-phosphate => 1-isoheptadecanoyl-sn-glycerol 3-phosphate + CoA  (cytosol)
   Genes: SNS93912.1

15. Lysophospholipase L2 (2-acylglycerophosphotidate, n-C12:0), EC 3.1.1.5
   2-dodecanoyl-sn-glycerol 3-phosphate + H2O <=> ddca + 2 H+ + Glycerol-3-phosphate  (cytosol)
   Genes: SNS58644.1 or SNS17925.1

16. Lysophospholipase L1 (2-acylglycerophosphotidate, n-C12:0) (periplasm), EC 3.1.1.5
   1-dodecanoyl-sn-glycerol 3-phosphate + H2O <=> H+ + Glycerol-3-phosphate + ddca  (cytosol)
   Genes: SNS58644.1 or SNS17925.1

17. Lysophospholipase L2 (2-acylglycerophosphotidate, n-C18:1), EC 3.1.1.5
   2-octadec-11-enoyl-sn-glycerol 3-phosphate + H2O <=> 2 H+ + Glycerol-3-phosphate + octadecenoate  (cytosol)
   Genes: SNS58644.1 or SNS17925.1

18. Lysophospholipase L1 (2-acylglycerophosphotidate, n-C18:1) (periplasm), EC 3.1.1.5
   1-octadec-11-enoyl-sn-glycerol 3-phosphate + H2O <=> 2 H+ + Glycerol-3-phosphate + octadecenoate  (cytosol)
   Genes: SNS58644.1 or SNS17925.1

19. anteisopentadecanoyl-CDPdiacylglycerol:sn-glycerol-3-phosphate 3-phosphatidyltransferase, EC 2.7.8.5
   Glycerol-3-phosphate + CDP-1,2-dianteisopentadecanoylglycerol <=> Dianteisopentadecanoylphosphatidylglycerophosphate + CMP  (cytosol)
   Genes: SNT12794.1

20. anteisopentadecanoyl-Phosphatidylglycerophosphate phosphohydrolase, EC 3.1.3.27
   H2O + Dianteisopentadecanoylphosphatidylglycerophosphate => Dianteisopentadecanoylphosphatidylglycerol + Phosphate + H+  (cytosol)
   Genes: SNS42530.1

21. glycerol-3-phosphate acyltransferase (C18:0), EC 2.3.1.15
   Octadecanoyl-ACP + H+ + Glycerol-3-phosphate => 1-octadecanoyl-sn-glycerol 3-phosphate + ACP  (cytosol)
   Genes: SNS93912.1

22. stearyl-ACP:[acyl-carrier-protein] transferase, EC 2.3.1.3
   Octodecanoyl-ACP + CoA + H+ <=> strcoa + ACP  (cytosol)
   Genes: SNS50001.1 or SNS50122.1 or SNS50098.1 or SNS66753.1

23. acyl-[acyl-carrier-protein] synthetase  (n-C16:1), EC 6.2.1.20
   ATP + ACP + hexadecenoate => Hexadecenoyl-ACP + PPi + AMP + 2 H+  (cytosol)
   Genes: SNS81056.1 or SNS20446.1 or SNS66806.1 or SNS20424.1

24. glycerol-3-phosphate acyltransferase (C16:1), EC 2.3.1.15
   2 H+ + Glycerol-3-phosphate + Hexadecenoyl-ACP => 1-hexadec-9-enoyl-sn-glycerol 3-phosphate + ACP  (cytosol)
   Genes: SNS93912.1

25. palmitate-[acyl-carrier-protein] ligase, EC 6.2.1.20
   ATP + Palmitate + ACP => Palmitoyl-ACP + PPi + AMP + 2 H+  (cytosol)
   Genes: SNS81056.1

26. glycerol-3-phosphate acyltransferase (C16:0), EC 2.3.1.15
   2 H+ + Glycerol-3-phosphate + Palmitoyl-ACP => ACP + 1-hexadecanoyl-sn-glycerol 3-phosphate  (cytosol)
   Genes: SNS93912.1 or SNS20446.1 or SNS66806.1 or SNS20424.1

27. acyl-[acyl-carrier-protein] synthetase  (n-C8:0), EC 6.2.1.20, 6.2.1.47
   octanoate + ATP + ACP => Octanoyl-ACP + PPi + AMP + H+  (cytosol)
   Genes: SNS81056.1

28. laurate-[acyl-carrier-protein] ligase, EC 6.2.1.20
   ATP + ddca + ACP => PPi + AMP + H+ + Dodecanoyl-ACP  (cytosol)
   Genes: SNS20446.1 or SNS66806.1 or SNS20424.1 or SNS81056.1

29. glycerol-3-phosphate acyltransferase (C12:0), EC 2.3.1.15
   Glycerol-3-phosphate + Dodecanoyl-ACP => ACP + 1-dodecanoyl-sn-glycerol 3-phosphate  (cytosol)
   Genes: SNS93912.1 or SNS20446.1 or SNS66806.1 or SNS20424.1

30. acyl-[acyl-carrier-protein] synthetase  (n-C14:1), EC 6.2.1.20
   ATP + ACP + tetradecenoate => PPi + AMP + 2 H+ + Tetradecenoyl-ACP  (cytosol)
   Genes: SNS20446.1 or SNS66806.1 or SNS20424.1

31. glycerol-3-phosphate acyltransferase (C14:1), EC 2.3.1.15
   Tetradecenoyl-ACP + 2 H+ + Glycerol-3-phosphate => ACP + 1-tetradec-7-enoyl-sn-glycerol 3-phosphate  (cytosol)
   Genes: SNS20446.1 or SNS66806.1 or SNS20424.1 or SNS93912.1

32. biomass
   0.00280616 Mn2+ + 0.0250106 core oligosaccharide lipid A + 0.00280616 Ca2+ + 0.0311453 Stearoylcardiolipin (B. subtilis) + 0.00280616 Cl- + 0.00280616 Calomide + 0.00280616 Tetrahydrofolate + 0.00280616 Ubiquinone-8 + 0.00280616 Heme + 0.00280616 Fe2+ + 0.0250106 Peptidoglycan polymer (n subunits) + 0.00280616 Menaquinone 8 + 0.00280616 Riboflavin + 0.00280616 NAD + 0.00280616 Siroheme + 40.1102 ATP + 0.219088 L-Glutamate + 0.0908319 UTP + 0.00280616 FMN + 0.00280616 Spermidine + 0.00280616 CoA + 0.0311453 phosphatidylethanolamine dioctadecanoyl + 0.0311453 Phosphatidylglycerol dioctadecanoyl + 0.00280616 Sulfate + 0.427934 L-Alanine + DNA replication + 0.00280616 Zn2+ + 0.211073 L-Threonine + 0.00280616 10-Formyltetrahydrofolate + 0.00280616 Pyridoxal phosphate + 0.00280616 BIOT + 0.00280616 ACP + 0.246697 L-Arginine + 0.00280616 S-Adenosyl-L-methionine + 0.0157642 TTP + Protein biosynthesis + 0.135407 GTP + 0.375389 L-Leucine + 0.00280616 GSH + 0.00280616 Co2+ + 0.00280616 Cu2+ + 0.200831 L-Aspartate + 0.184355 L-Proline + 0.0841036 CTP + 0.00280616 2-Demethylmenaquinone 8 + 0.241799 L-Isoleucine + 0.219088 L-Glutamine + 0.00280616 NADP + 0.00280616 5-Methyltetrahydrofolate + 0.50987 Glycine + 0.154519 L-Phenylalanine + RNA transcription + 0.00280616 Putrescine + 0.0162769 dCTP + 0.200831 L-Asparagine + 0.127801 L-Methionine + 0.00280616 UDP-N-acetylglucosamine + 0.0157642 dATP + 0.352233 L-Valine + 0.0250106 Bactoprenyl diphosphate + 0.120677 L-Tyrosine + 0.0472019 L-Tryptophan + 0.0162769 dGTP + 0.00280616 fe3 + 0.0761465 L-Cysteine + 0.00280616 TPP + 0.0792636 L-Histidine + 35.5403 H2O + 0.00280616 FAD + 0.179456 L-Serine + 0.00280616 K+ + 0.285438 L-Lysine + 0.00280616 Mg => Biomass + 0.00280616 apo-ACP + 40 ADP + 40 H+ + 0.4846 PPi + 39.9972 Phosphate + 0.00280616 Dimethylbenzimidazole + 0.0250106 Peptidoglycan polymer (n-1 subunits) + 0.00280616 Cobinamide  (cytosol)

33. Peptidoglycan subunit synthesis
   Peptidoglycan polymer (n-1 subunits) + Undecaprenyl-diphospho-N-acetylmuramoyl--N-acetylglucosamine-L-ala-D-glu-meso-2-6-diaminopimeloyl-D-ala-D-ala <=> Peptidoglycan polymer (n subunits) + Bactoprenyl diphosphate  (cytosol)
   Genes: SNS37616.1 or SNS19652.1

34. O16 antigen polymerase (periplasm)
   (O16 antigen)x2 undecaprenyl diphosphate + O16 antigen undecaprenyl diphosphate <=> Bactoprenyl diphosphate + (O16 antigen)x3 undecaprenyl diphosphate  (cytosol)
   Genes: SNS79026.1

35. Lysophospholipase L1 (2-acylglycerophosphotidate, n-C14:1) (periplasm), EC 3.1.1.5
   1-tetradec-7-enoyl-sn-glycerol 3-phosphate + H2O => 2 H+ + Glycerol-3-phosphate + tetradecenoate  (cytosol)
   Genes: SNS58644.1 or SNS17925.1

36. Phosphatidylglycerol synthase (n-C16:0), EC 2.7.8.5
   CDP-1,2-dihexadecanoylglycerol + Glycerol-3-phosphate <=> Phosphatidylglycerophosphate dihexadecanoyl + CMP  (cytosol)
   Genes: SNT12794.1

37. phosphatidylglycerol phosphate phosphatase (n-C16:0), EC 3.1.3.27
   H2O + Phosphatidylglycerophosphate dihexadecanoyl => Phosphate + H+ + Phosphatidylglycerol dihexadecanoyl  (cytosol)
   Genes: SNS42530.1

38. apolipoprotein N-acyltransferase (phosphatidylglycerol, periplasm)
   Phosphatidylglycerol dihexadecanoyl + applipoprotein <=> 2-Acyl-sn-glycero-3-phosphoglycerol hexadecanoyl + H+ + Lipoprotein  (cytosol)
   Genes: SNS40588.1

39. apolipoprotein N-acyltransferase (phosphatidylethanolamine, periplasm)
   applipoprotein + phosphatidylethanolamine dihexadecanoyl <=> Lipoprotein + H+ + 2-Acyl-sn-glycero-3-phosphoethanolamine (n-C16:0)  (cytosol)
   Genes: SNS40588.1

40. 2-acyl-glycerophospho-ethanolamine acyltransferase (n-C16:0), EC 2.3.1.40
   ATP + Palmitate + 2-Acyl-sn-glycero-3-phosphoethanolamine (n-C16:0) => PPi + AMP + H+ + phosphatidylethanolamine dihexadecanoyl  (cytosol)
   Genes: SNS81056.1

41. 2-acyl-glycerophospho-glycerol acyltransferase (n-C16:0), EC 2.3.1.40
   ATP + Palmitate + 2-Acyl-sn-glycero-3-phosphoglycerol hexadecanoyl => PPi + AMP + H+ + Phosphatidylglycerol dihexadecanoyl  (cytosol)
   Genes: SNS81056.1

42. Lysophospholipase L2 (2-acylglycerophosphoglycerol, n-C16:0), EC 3.1.1.5
   H2O + 2-Acyl-sn-glycero-3-phosphoglycerol hexadecanoyl <=> H+ + Palmitate + Glycerophosphoglycerol  (cytosol)
   Genes: SNS58644.1 or SNS17925.1

43. Lysophospholipase L2 (2-acylglycerophosphotidate, n-C16:0), EC 3.1.1.5
   2-hexadecanoyl-sn-glycerol 3-phosphate + H2O <=> 2 H+ + Glycerol-3-phosphate + Palmitate  (cytosol)
   Genes: SNS58644.1 or SNS17925.1

44. Phosphatidylglycerol synthase (n-C18:1), EC 2.7.8.5
   CDP-1,2-dioctadec-11-enoylglycerol + Glycerol-3-phosphate <=> Phosphatidylglycerophosphate dioctadec-11-enoyl + CMP  (cytosol)
   Genes: SNT12794.1

45. phosphatidylglycerol phosphate phosphatase (n-C18:1), EC 3.1.3.27
   H2O + Phosphatidylglycerophosphate dioctadec-11-enoyl => Phosphate + H+ + Phosphatidylglycerol dioctadec-11-enoyl  (cytosol)
   Genes: SNS42530.1

46. Lysophospholipase L2 (2-acylglycerophosphotidate, n-C18:0), EC 3.1.1.5
   2-octadecanoyl-sn-glycerol 3-phosphate + H2O <=> 2 H+ + Glycerol-3-phosphate + ocdca  (cytosol)
   Genes: SNS58644.1 or SNS17925.1

47. isopentadecanoyl-glycerol-3-phosphate O-acyltransferase, EC 2.3.1.15
   fa3coa + Glycerol-3-phosphate => 1-isopentadecanoyl-sn-glycerol 3-phosphate + CoA  (cytosol)
   Genes: SNS93912.1

48. Lysophospholipase L1 (2-acylglycerophosphotidate, n-C18:0) (periplasm), EC 3.1.1.5
   H2O + 1-octadecanoyl-sn-glycerol 3-phosphate <=> H+ + Glycerol-3-phosphate + ocdca  (cytosol)
   Genes: SNS58644.1 or SNS17925.1

49. isohexadecanoyl-CDPdiacylglycerol:sn-glycerol-3-phosphate 3-phosphatidyltransferase, EC 2.7.8.5
   Glycerol-3-phosphate + CDP-1,2-diisohexadecanoylglycerol <=> CMP + Diisohexadecanoylphosphatidylglycerophosphate  (cytosol)
   Genes: SNT12794.1

50. isohexadecanoyl-Phosphatidylglycerophosphate phosphohydrolase, EC 3.1.3.27
   Diisohexadecanoylphosphatidylglycerophosphate + H2O => Diisohexadecanoylphosphatidylglycerol + Phosphate + H+  (cytosol)
   Genes: SNS42530.1

51. Lysophospholipase L2 (2-acylglycerophosphotidate, n-C16:1), EC 3.1.1.5
   2-hexadec-9-enoyl-sn-glycerol 3-phosphate + H2O <=> 2 H+ + Glycerol-3-phosphate + hexadecenoate  (cytosol)
   Genes: SNS58644.1 or SNS17925.1

52. glycerol-3-phosphate dehydrogenase (menaquinone-8), EC 1.1.99.5
   Glycerol-3-phosphate + Menaquinone 8 => Glycerone-phosphate + Menaquinol 8  (cytosol)
   Genes: SNR93404.1

53. Glycerone phosphate phosphohydrolase (alkaline optimum), EC 3.1.3.1, 3.1.3.2
   H2O + Glycerone-phosphate => Phosphate + Glycerone  (cytosol)
   Genes: SNS56933.1

54. fumarate reductase, EC 1.3.99.1
   Fumarate + Menaquinol 8 <=> Succinate + Menaquinone 8  (cytosol)
   Genes: SNS72664.1 and SNS72690.1

55. fumarate reductase, EC 1.3.99.1
   Fumarate + 2-Demethylmenaquinol 8 <=> Succinate + 2-Demethylmenaquinone 8  (cytosol)
   Genes: SNS72664.1 and SNS72690.1

56. quinone reductase, EC 1.6.5.2, 1.6.5.3
   2-Demethylmenaquinone 8 + NADH + H+ => 2-Demethylmenaquinol 8 + NAD  (cytosol)
   Genes: SNR87735.1 or SNS31382.1

57. S-adenosylmethione:2-demethylmenaquinone methyltransferase
   S-Adenosyl-L-methionine + 2-Demethylmenaquinone 8 => S-Adenosyl-homocysteine + H+ + Menaquinone 8  (cytosol)

58. NADH dehydrogenase (menaquinone-8 & 0 protons), EC 1.6.5.3
   Menaquinone 8 + NADH + H+ => Menaquinol 8 + NAD  (cytosol)
   Genes: SNR87735.1 or SNS31382.1

59. dihydroorotic acid (menaquinone-8), EC 1.3.3.1
   S-Dihydroorotate + Menaquinone 8 => Orotate + Menaquinol 8  (cytosol)
   Genes: SNS91210.1

60. Malate dehydrogenase (menaquinone 8 as acceptor), EC 1.1.99.16
   L-Malate + Menaquinone 8 => Oxaloacetate + Menaquinol 8  (cytosol)
   Genes: SNT24415.1 or SNT10332.1 or SNS90434.1

61. L-Lactate dehydrogenase (menaquinone), EC 1.1.2.3
   L-Lactate + Menaquinone 8 => Pyruvate + Menaquinol 8  (cytosol)
   Genes: SNS38989.1

62. UTP:pyruvate 2-O-phosphotransferase, EC 2.7.1.40
   UTP + Pyruvate => UDP + Phosphoenolpyruvate + H+  (cytosol)
   Genes: SNS34050.1 or SNR90891.1

63. CTP:pyruvate 2-O-phosphotransferase, EC 2.7.1.40
   Pyruvate + CTP => Phosphoenolpyruvate + H+ + CDP  (cytosol)
   Genes: SNS34050.1 or SNR90891.1

64. Phosphatidylglycerol synthase (n-C18:0), EC 2.7.8.5
   Glycerol-3-phosphate + CDP-1,2-dioctadecanoylglycerol <=> CMP + Phosphatidylglycerophosphate dioctadecanoyl  (cytosol)
   Genes: SNT12794.1

65. phosphatidylglycerol phosphate phosphatase (n-C18:0), EC 3.1.3.27
   Phosphatidylglycerophosphate dioctadecanoyl + H2O => Phosphate + H+ + Phosphatidylglycerol dioctadecanoyl  (cytosol)
   Genes: SNS42530.1

66. stearoyl-cardiolipin synthase
   2 Phosphatidylglycerol dioctadecanoyl => Glycerol + Stearoylcardiolipin (B. subtilis)  (cytosol)

67. glycerol-3-phosphate acyltransferase (C14:0), EC 2.3.1.15
   Glycerol-3-phosphate + Myristoyl-ACP => ACP + 1-tetradecanoyl-sn-glycerol 3-phosphate  (cytosol)
   Genes: SNS93912.1

68. 1-tetradecanoyl-sn-glycerol 3-phosphate O-acyltransferase (n-C14:0), EC 2.3.1.51
   1-tetradecanoyl-sn-glycerol 3-phosphate + H+ + Myristoyl-ACP => 1,2-ditetradecanoyl-sn-glycerol 3-phosphate + ACP  (cytosol)
   Genes: SNT03132.1 or SNT16372.1 or SNS78134.1 or SNR90688.1

69. CDP-diacylglycerol synthetase (n-C14:0), EC 2.7.7.41
   CTP + 1,2-ditetradecanoyl-sn-glycerol 3-phosphate => PPi + H+ + CDP-1,2-ditetradecanoylglycerol  (cytosol)
   Genes: SNS93298.1 or SNT16395.1

70. Phosphatidylserine syntase (n-C14:0), EC 2.7.8.8
   CDP-1,2-ditetradecanoylglycerol + L-Serine => phosphatidylserine ditetradecanoyl + CMP + 2 H+  (cytosol)
   Genes: SNS37483.1

71. Phosphatidylserine decarboxylase (n-C14:0), EC 4.1.1.65
   2 H+ + phosphatidylserine ditetradecanoyl => phosphatidylethanolamine ditetradecanoyl + CO2  (cytosol)
   Genes: SNR98016.1

72. Phosphatidylglycerol synthase (n-C14:0), EC 2.7.8.5
   Glycerol-3-phosphate + CDP-1,2-ditetradecanoylglycerol <=> CMP + Phosphatidylglycerophosphate ditetradecanoyl  (cytosol)
   Genes: SNT12794.1

73. phosphatidylglycerol phosphate phosphatase (n-C14:0), EC 3.1.3.27
   Phosphatidylglycerophosphate ditetradecanoyl + H2O => Phosphatidylglycerol ditetradecanoyl + Phosphate + H+  (cytosol)
   Genes: SNS42530.1

74. Lysophospholipase L1 (2-acylglycerophosphotidate, n-C14:0) (periplasm), EC 3.1.1.5
   H2O + 1-tetradecanoyl-sn-glycerol 3-phosphate <=> H+ + Glycerol-3-phosphate + Myristic acid  (cytosol)
   Genes: SNS58644.1 or SNS17925.1

75. isotetradecanoyl-glycerol-3-phosphate O-acyltransferase, EC 2.3.1.15
   fa1coa + Glycerol-3-phosphate => 1-isotetradecanoyl-sn-glycerol 3-phosphate + CoA  (cytosol)
   Genes: SNS93912.1

76. myristoyl-glycerol-3-phosphate O-acyltransferase, EC 2.3.1.15
   Glycerol-3-phosphate + Myristoyl-CoA => CoA + 1-tetradecanoyl-sn-glycerol 3-phosphate  (cytosol)
   Genes: SNS93912.1

77. glycerol-3-phosphate acyltransferase (C18:1), EC 2.3.1.15
   2 H+ + Glycerol-3-phosphate + Octadecenoyl-ACP => ACP + 1-octadec-11-enoyl-sn-glycerol 3-phosphate  (cytosol)
   Genes: SNS93912.1

78. 1-octadec-7-enoyl-sn-glycerol 3-phosphate O-acyltransferase (n-C18:1), EC 2.3.1.51
   Octadecenoyl-ACP + H+ + 1-octadec-11-enoyl-sn-glycerol 3-phosphate => ACP + 1,2-dioctadec-11-enoyl-sn-glycerol 3-phosphate  (cytosol)
   Genes: SNT03132.1 or SNT16372.1 or SNS78134.1 or SNR90688.1

79. diacylglycerol kinase (n-C18:1), EC 2.7.1.107
   1,2-Diacyl-sn-glycerol dioctadec-11-enoyl + ATP <=> 1,2-dioctadec-11-enoyl-sn-glycerol 3-phosphate + ADP  (cytosol)
   Genes: SNS55635.1

80. CDP-diacylglycerol synthetase (n-C18:1), EC 2.7.7.41
   CTP + 1,2-dioctadec-11-enoyl-sn-glycerol 3-phosphate => PPi + H+ + CDP-1,2-dioctadec-11-enoylglycerol  (cytosol)
   Genes: SNS93298.1 or SNT16395.1

81. Phosphatidylserine syntase (n-C18:1), EC 2.7.8.8
   L-Serine + CDP-1,2-dioctadec-11-enoylglycerol => phosphatidylserine dioctadec-11-enoyl + CMP + 2 H+  (cytosol)
   Genes: SNS37483.1

82. Phosphatidylserine decarboxylase (n-C18:1), EC 4.1.1.65
   2 H+ + phosphatidylserine dioctadec-11-enoyl => CO2 + phosphatidylethanolamine dioctadec-11-enoyl  (cytosol)
   Genes: SNR98016.1

83. Phosphatidylglycerol synthase (n-C14:1), EC 2.7.8.5
   Glycerol-3-phosphate + CDP-1,2-ditetradec-7-enoylglycerol <=> CMP + Phosphatidylglycerophosphate ditetradec-7-enoyl  (cytosol)
   Genes: SNT12794.1

84. phosphatidylglycerol phosphate phosphatase (n-C14:1), EC 3.1.3.27
   Phosphatidylglycerophosphate ditetradec-7-enoyl + H2O => Phosphatidylglycerol ditetradec-7-enoyl + Phosphate + H+  (cytosol)
   Genes: SNS42530.1

85. Lysophospholipase L2 (2-acylglycerophosphotidate, n-C14:0), EC 3.1.1.5
   2-tetradecanoyl-sn-glycerol 3-phosphate + H2O <=> 2 H+ + Glycerol-3-phosphate + Myristic acid  (cytosol)
   Genes: SNS58644.1 or SNS17925.1

86. Glycerophosphodiester phosphodiesterase (Glycerophosphoserine), EC 3.1.4.46
   Glycerophosphoserine + H2O <=> L-Serine + H+ + Glycerol-3-phosphate  (cytosol)
   Genes: SNS89619.1

87. isohexadecanoyl-CDPdiacylglycerol-serine O-phosphatidyltransferase, EC 2.7.8.8
   CDP-1,2-diisohexadecanoylglycerol + L-Serine => Diisohexadecanoylphosphatidylserine + CMP + 2 H+  (cytosol)
   Genes: SNS37483.1

88. isohexadecanoyl-phosphatidylserine decarboxylase, EC 4.1.1.65
   2 H+ + Diisohexadecanoylphosphatidylserine => Diisohexadecanoylphosphatidylethanolamine + CO2  (cytosol)
   Genes: SNR98016.1

89. isotetradecanoyl-CDPdiacylglycerol-serine O-phosphatidyltransferase, EC 2.7.8.8
   CDP-1,2-diisotetradecanoylglycerol + L-Serine => Diisotetradecanoylphosphatidylserine + CMP + 2 H+  (cytosol)
   Genes: SNS37483.1

90. isotetradecanoyl-phosphatidylserine decarboxylase, EC 4.1.1.65
   2 H+ + Diisotetradecanoylphosphatidylserine => Diisotetradecanoylphosphatidylethanolamine + CO2  (cytosol)
   Genes: SNR98016.1

91. Phosphatidylserine syntase (n-C16:1), EC 2.7.8.8
   CDP-1,2-dihexadec-9-enoylglycerol + L-Serine => phosphatidylserine dihexadec-9-enoyl + CMP + 2 H+  (cytosol)
   Genes: SNS37483.1

92. Phosphatidylserine decarboxylase (n-C16:1), EC 4.1.1.65
   2 H+ + phosphatidylserine dihexadec-9-enoyl => phosphatidylethanolamine dihexadec-9enoyl + CO2  (cytosol)
   Genes: SNR98016.1

93. anteisopentadecanoyl-CDPdiacylglycerol-serine O-phosphatidyltransferase, EC 2.7.8.8
   CDP-1,2-dianteisopentadecanoylglycerol + L-Serine => Dianteisopentadecanoylphosphatidylserine + CMP + 2 H+  (cytosol)
   Genes: SNS37483.1

94. anteisopentadecanoyl-phosphatidylserine decarboxylase, EC 4.1.1.65
   2 H+ + Dianteisopentadecanoylphosphatidylserine => Dianteisopentadecanoylphosphatidylethanolamine + CO2  (cytosol)
   Genes: SNR98016.1

95. anteisoheptadecanoyl-CDPdiacylglycerol-serine O-phosphatidyltransferase, EC 2.7.8.8
   CDP-1,2-dianteisoheptadecanoylglycerol + L-Serine => Dianteisoheptadecanoylphosphatidylserine + CMP + 2 H+  (cytosol)
   Genes: SNS37483.1

96. anteisoheptadecanoyl-phosphatidylserine decarboxylase, EC 4.1.1.65
   2 H+ + Dianteisoheptadecanoylphosphatidylserine => Dianteisoheptadecanoylphosphatidylethanolamine + CO2  (cytosol)
   Genes: SNR98016.1

97. Phosphatidylserine syntase (n-C18:0), EC 2.7.8.8
   L-Serine + CDP-1,2-dioctadecanoylglycerol => CMP + 2 H+ + phosphatidylserine dioctadecanoyl  (cytosol)
   Genes: SNS37483.1

98. Phosphatidylserine decarboxylase (n-C18:0), EC 4.1.1.65
   phosphatidylserine dioctadecanoyl + 2 H+ => CO2 + phosphatidylethanolamine dioctadecanoyl  (cytosol)
   Genes: SNR98016.1

99. Phosphatidylserine syntase (n-C12:0), EC 2.7.8.8
   L-Serine + CDP-1,2-didodecanoylglycerol => CMP + 2 H+ + phosphatidylserine didodecanoyl  (cytosol)
   Genes: SNS37483.1

100. Phosphatidylserine decarboxylase (n-C12:0), EC 4.1.1.65
   phosphatidylserine didodecanoyl + 2 H+ => phosphatidylethanolamine didodecanoyl + CO2  (cytosol)
   Genes: SNR98016.1

101. isopentadecanoyl-CDPdiacylglycerol-serine O-phosphatidyltransferase, EC 2.7.8.8
   L-Serine + CDP-1,2-diisopentadecanoylglycerol => CMP + 2 H+ + Diisopentadecanoylphosphatidylserine  (cytosol)
   Genes: SNS37483.1

102. isopentadecanoyl-phosphatidylserine decarboxylase, EC 4.1.1.65
   Diisopentadecanoylphosphatidylserine + 2 H+ => Diisopentadecanoylphosphatidylethanolamine + CO2  (cytosol)
   Genes: SNR98016.1

103. isoheptadecanoyl-CDPdiacylglycerol-serine O-phosphatidyltransferase, EC 2.7.8.8
   CDP-1,2-diisoheptadecanoylglycerol + L-Serine => Diisoheptadecanoylphosphatidylserine + CMP + 2 H+  (cytosol)
   Genes: SNS37483.1

104. isoheptadecanoyl-phosphatidylserine decarboxylase, EC 4.1.1.65
   2 H+ + Diisoheptadecanoylphosphatidylserine => Diisoheptadecanoylphosphatidylethanolamine + CO2  (cytosol)
   Genes: SNR98016.1

105. Phosphatidylserine syntase (n-C14:1), EC 2.7.8.8
   L-Serine + CDP-1,2-ditetradec-7-enoylglycerol => CMP + 2 H+ + phosphatidylserine ditetradec-7-enoyl  (cytosol)
   Genes: SNS37483.1

106. Phosphatidylserine decarboxylase (n-C14:1), EC 4.1.1.65
   phosphatidylserine ditetradec-7-enoyl + 2 H+ => CO2 + phosphatidylethanolamine ditetradec-7-enoyl  (cytosol)
   Genes: SNR98016.1

107. Phosphatidylserine syntase (n-C16:0), EC 2.7.8.8
   L-Serine + CDP-1,2-dihexadecanoylglycerol => CMP + 2 H+ + phosphatidylserine dihexadecanoyl  (cytosol)
   Genes: SNS37483.1

108. Phosphatidylserine decarboxylase (n-C16:0), EC 4.1.1.65
   phosphatidylserine dihexadecanoyl + 2 H+ => CO2 + phosphatidylethanolamine dihexadecanoyl  (cytosol)
   Genes: SNR98016.1

109. anteisoheptadecanoyl-glycerol-3-phosphate O-acyltransferase, EC 2.3.1.15
   Glycerol-3-phosphate + fa12coa => 1-anteisoheptadecanoyl-sn-glycerol 3-phosphate + CoA  (cytosol)
   Genes: SNS93912.1

110. glycerol-3-phosphate: acyl-coa acyltransferase (16:0), EC 2.3.1.15
   H+ + Glycerol-3-phosphate + Palmitoyl-CoA => CoA + 1-hexadecanoyl-sn-glycerol 3-phosphate  (cytosol)
   Genes: SNS93912.1

111. anteisoheptadecanoyl-CDPdiacylglycerol:sn-glycerol-3-phosphate 3-phosphatidyltransferase, EC 2.7.8.5
   Glycerol-3-phosphate + CDP-1,2-dianteisoheptadecanoylglycerol <=> CMP + Dianteisoheptadecanoylphosphatidylglycerophosphate  (cytosol)
   Genes: SNT12794.1

112. anteisoheptadecanoyl-Phosphatidylglycerophosphate phosphohydrolase, EC 3.1.3.27
   Dianteisoheptadecanoylphosphatidylglycerophosphate + H2O => Dianteisoheptadecanoylphosphatidylglycerol + Phosphate + H+  (cytosol)
   Genes: SNS42530.1

113. isoheptadecanoyl-CDPdiacylglycerol:sn-glycerol-3-phosphate 3-phosphatidyltransferase, EC 2.7.8.5
   Glycerol-3-phosphate + CDP-1,2-diisoheptadecanoylglycerol <=> CMP + Diisoheptadecanoylphosphatidylglycerophosphate  (cytosol)
   Genes: SNT12794.1

114. isoheptadecanoyl-Phosphatidylglycerophosphate phosphohydrolase, EC 3.1.3.27
   Diisoheptadecanoylphosphatidylglycerophosphate + H2O => Diisoheptadecanoylphosphatidylglycerol + Phosphate + H+  (cytosol)
   Genes: SNS42530.1

115. Lysophospholipase L1 (2-acylglycerophosphotidate, n-C16:1) (periplasm), EC 3.1.1.5
   H2O + 1-hexadec-9-enoyl-sn-glycerol 3-phosphate <=> 2 H+ + Glycerol-3-phosphate + hexadecenoate  (cytosol)
   Genes: SNS58644.1 or SNS17925.1

116. isotetradecanoyl-CDPdiacylglycerol:sn-glycerol-3-phosphate 3-phosphatidyltransferase, EC 2.7.8.5
   Glycerol-3-phosphate + CDP-1,2-diisotetradecanoylglycerol <=> CMP + Diisotetradecanoylphosphatidylglycerophosphate  (cytosol)
   Genes: SNT12794.1

117. isotetradecanoyl-Phosphatidylglycerophosphate phosphohydrolase, EC 3.1.3.27
   Diisotetradecanoylphosphatidylglycerophosphate + H2O => Diisotetradecanoylphosphatidylglycerol + Phosphate + H+  (cytosol)
   Genes: SNS42530.1

118. Phosphatidylglycerol synthase (n-C12:0), EC 2.7.8.5
   Glycerol-3-phosphate + CDP-1,2-didodecanoylglycerol <=> CMP + Phosphatidylglycerophosphate didodecanoyl  (cytosol)
   Genes: SNT12794.1

119. phosphatidylglycerol phosphate phosphatase (n-C14:0), EC 3.1.3.27
   Phosphatidylglycerophosphate didodecanoyl + H2O => Phosphatidylglycerol didodecanoyl + Phosphate + H+  (cytosol)
   Genes: SNS42530.1

120. Phosphatidylglycerol synthase (n-C16:1), EC 2.7.8.5
   Glycerol-3-phosphate + CDP-1,2-dihexadec-9-enoylglycerol <=> CMP + Phosphatidylglycerophosphate dihexadec-9-enoyl  (cytosol)
   Genes: SNT12794.1